Pathway: Fructose and mannose metabolism - Ralstonia solanacearum CMR15
KEGG pathway rsm00051
Organism: Ralstonia solanacearum CMR15 (Prokaryotes > Bacteria > Betaproteobacteria > Ralstonia)
Derived from the reference map by orthology, which does not show that the pathway is active here.
Class: Metabolism > Carbohydrate metabolism

Reactions:
- D-Mannose 6-phosphate <=> D-Mannose 1-phosphate (R01818, EC 5.4.2.8). Catalysed by phosphomannomutase / phosphoglucomutase: cpsG (CMR15_30228).
- D-Fructose => D-Fructose 6-phosphate. ATP + D-Fructose <=> ADP + D-Fructose 6-phosphate (R00760, EC 2.7.1.4). Catalysed by fructokinase: frcK (CMR15_mp20383).
- D-Fructose 1,6-bisphosphate => D-Fructose 6-phosphate. D-Fructose 1,6-bisphosphate + H2O <=> D-Fructose 6-phosphate + Orthophosphate (R00762, EC 3.1.3.11). Catalysed by fructose-1,6-bisphosphatase I: fbp (CMR15_11238).
- D-Fructose 1,6-bisphosphate <=> D-Glyceraldehyde 3-phosphate. D-Fructose 1,6-bisphosphate <=> Glycerone phosphate + D-Glyceraldehyde 3-phosphate (R01068, EC 4.1.2.13). Catalysed by fructose-bisphosphate aldolase, class II: fbaA (CMR15_30322).
- D-Glyceraldehyde 3-phosphate <=> Glycerone phosphate (R01015, EC 5.3.1.1). Catalysed by triosephosphate isomerase (TIM): tpiA (CMR15_11312).
- D-Fructose 1-phosphate <=> Glycerone phosphate + D-Glyceraldehyde (R02568, EC 4.1.2.13). Catalysed by fructose-bisphosphate aldolase, class II: fbaA.
- D-Fructose 1-phosphate => D-Fructose 1,6-bisphosphate. ATP + D-Fructose 1-phosphate <=> ADP + D-Fructose 1,6-bisphosphate (R13203, EC 2.7.1.56). Catalysed by 1-phosphofructokinase: fruK (CMR15_10553).
- D-Fructose => D-Fructose 1-phosphate. Protein N(pi)-phospho-L-histidine + D-Fructose <=> Protein histidine + D-Fructose 1-phosphate (R03232, EC 2.7.1.202). Catalysed by fructose PTS system EIIBC or EIIC component: fruA (CMR15_10552).
- D-Mannose => D-Mannose 6-phosphate. Protein N(pi)-phospho-L-histidine + D-Mannose <=> Protein histidine + D-Mannose 6-phosphate (R02630, EC 2.7.1.191). Catalysed by mannose PTS system EIIA component: CMR15_30561.
